SRR9205709.asm1 (Gibbons-Lab/2021_microbiome_course_data): Citric Acid Cycle
Organism: an organism or community that the file does not name
16 reactions and 20 genes.
The model file names no subsystems; reactions are grouped by the subsystem or pathway that their identifiers have in BiGG, VMH, KEGG or MetaCyc, so a group may be only a fragment of its pathway.

reaction | equation | compartment | EC | gene rule | PMID
Oxoglutarate dehydrogenase (dihydrolipoamide S-succinyltransferase) | CoA + S Succinyldihydrolipoamide → Dihydrolipoamide + Succinyl-CoA | cytosol | 2.3.1.61 | k141_23_31 | -
Succinyl-CoA synthetase (ADP-forming) | ATP + CoA + Succinate ⇌ ADP + Phosphate + Succinyl-CoA | cytosol | 6.2.1.5 | k141_90_94 or (k141_103_152 and k141_103_153) | -
FRD | FADH2 + Fumarate → FAD + Succinate | cytosol | 1.3.5.1 | k141_90_99 | -
Fumarate reductase | Fumarate + Menaquinol 8 → Menaquinone 8 + Succinate | cytosol | - | k141_90_99 | -
Fumarate reductase | 2-Demethylmenaquinol 8 + Fumarate → 2-Demethylmenaquinone 8 + Succinate | cytosol | 1.3.99.1 | k141_90_99 | -
Fumarase | Fumarate + H2O ⇌ L-Malate | cytosol | 4.2.1.2 | k141_4_467 or k141_98_82 | -
Malate dehydrogenase | L-Malate + NAD+ ⇌ H+ + NADH + Oxaloacetate | cytosol | 1.1.1.299, 1.1.1.37 | k141_57_257 | -
Citrate synthase | Acetyl-CoA + H2O + Oxaloacetate → Citrate + CoA + H+ | cytosol | 2.3.3.1, 2.3.3.16, 2.3.3.3 | k141_32_135 | -
Aconitate hydratase | Citrate ⇌ Isocitrate | cytosol | 4.2.1.3 | k141_32_137 or (k141_67_3 and k141_67_4) | -
Aconitase (half-reaction B, Isocitrate hydro-lyase) | Cis-Aconitate + H2O ⇌ Isocitrate | cytosol | 4.2.1.3 | k141_32_137 | -
Isocitrate dehydrogenase (NADP) | Isocitrate + NADP+ ⇌ 2-Oxoglutarate + CO2 + NADPH | cytosol | 1.1.1.42 | k141_32_136 | -
2-Oxogluterate dehydrogenase | 2-Oxoglutarate + CoA + NAD+ → CO2 + NADH + Succinyl-CoA | cytosol | 1.2.1.52, 1.2.4.2, 1.8.1.4, 2.3.1.61 | k141_105_3 or k141_90_97 or (k141_23_31 and k141_90_97) | -
MNXR84838 | 2-Oxoglutarate + CoA + 2 Oxidized ferredoxin → CO2 + 2 Reduced ferredoxin + H+ + Succinyl-CoA | cytosol | - | k141_4_326 and k141_4_327 | -
2 oxoglutarate decarboxylase | 2-Oxoglutarate + H+ → CO2 + Succinic semialdehyde | cytosol | 4.1.1.71 | k141_119_61 or k141_45_68 | -
Aconitase (half-reaction A, Citrate hydro-lyase) | Citrate ⇌ Cis-Aconitate + H2O | cytosol | 4.2.1.3 | k141_32_137 | -
Succinate dehydrogenase | FADH2 + Fumarate → FAD + Succinate | cytosol | 1.3.5.1 | k141_4_178 or k141_90_99 | -

Genes: k141_32_137, k141_67_3, k141_67_4, k141_105_3, k141_90_97, k141_23_31, k141_32_135, k141_90_99, k141_4_467, k141_98_82, k141_32_136, k141_4_326, k141_4_327, k141_57_257, k141_119_61, k141_45_68, k141_4_178, k141_90_94, k141_103_152, k141_103_153